Anaplerotic Reactions in Paenibacillus tuaregi Marseille P2472
Subsystem of EMBL GEMs Paenibacillus tuaregi Marseille P2472, a genome-scale metabolic model of Paenibacillus tuaregi Marseille P2472. It holds 4 reactions and 5 genes.
The model file names no subsystems; reactions are grouped by the subsystem or pathway that their identifiers have in BiGG, VMH, KEGG or MetaCyc, so a group may be only a fragment of its pathway.

1. Malic enzyme (NADP), EC 1.1.1.40
   L-Malate + Nicotinamide adenine dinucleotide phosphate => CO2 + Nicotinamide adenine dinucleotide phosphate - reduced + Pyruvate  (cytosol)
   Genes: WP_068618707.1

2. Inorganic diphosphatase, EC 3.6.1.1
   H2O + Diphosphate => H+ + 2 Phosphate  (cytosol)
   Genes: WP_068619921.1 or WP_068620270.1 or WP_082926824.1

3. Inorganic triphosphatase, EC 3.6.1.25
   H2O + Inorganic triphosphate => H+ + Phosphate + Diphosphate  (cytosol)
   Genes: WP_082926824.1

4. Phosphoenolpyruvate carboxylase, EC 4.1.1.31
   CO2 + H2O + Phosphoenolpyruvate => H+ + Oxaloacetate + Phosphate  (cytosol)
   Genes: WP_068620338.1

Genes: WP_068618707.1, WP_068619921.1, WP_068620270.1, WP_082926824.1, WP_068620338.1